One subsystem of AGORA2 Staphylococcus aureus subsp aureus CIG1605, a genome-scale metabolic model of Staphylococcus aureus subsp aureus CIG1605, version 2.01: 11 reactions and 10 genes.

reaction | equation | compartment | EC | gene rule | PMID
acyl-carrier protein synthase | apoprotein + CoA => acyl carrier protein + H+ + adenosine 3,5-bismonophosphate(4-) | cytosol | 2.7.8.7 | DH35_RS17870 | -
3-methyl-2-oxobutanoate hydroxymethyltransferase | 3-methyl-2-oxobutanoate + H2O + 5,10-Methylenetetrahydrofolate => 2-Dehydropantoate + 5,6,7,8-Tetrahydrofolate | cytosol | 2.1.2.11 | 931438.3.425.peg | -
2-dehydropantoate 2-reductase | 2-Dehydropantoate + H+ + NADPH => NADP+ + (R)-Pantoate | cytosol | 1.1.1.169 | 931438.3.280.peg or 931438.3.426.peg | -
pantothenate synthase | beta-alanine + ATP + (R)-Pantoate => AMP + H+ + (R)-Pantothenate + Diphosphate | cytosol | 6.3.2.1 | 931438.3.424.peg | -
Pantothenate Kinase | ATP + (R)-Pantothenate => D-4-Phosphopantothenate + ADP + H+ | cytosol | 2.7.1.33 | 931438.3.2797_8.peg | -
Phosphopantothenate-Cysteine Ligase | D-4-Phosphopantothenate + ATP + L-cysteine => N-((R)-4-Phosphopantothenoyl)-L-cysteine + AMP + H+ + Diphosphate | cytosol | 6.3.2.-, 6.3.2.5 | DH35_RS13675 | -
Phosphopantothenoylcysteine Decarboxylase | N-((R)-4-Phosphopantothenoyl)-L-cysteine + H+ => CO2 + Pantetheine 4-phosphate | cytosol | 4.1.1.36 | 931438.3.1898.peg | -
Phosphopantetheine Adenylyltransferase (Ec 2.7.7.3) | ATP + H+ + Pantetheine 4-phosphate => Dephospho-CoA + Diphosphate | cytosol | - | 931438.3.1621_15.peg | -
Dephospho Coenzyme A Kinase | ATP + Dephospho-CoA => ADP + CoA + H+ | cytosol | 2.7.1.24 | 931438.3.2473_12.peg | -
ATP:Pantothenate 4-Phosphotransferase | ATP + pantetheine <=> ADP + H+ + Pantetheine 4-phosphate | cytosol | 2.7.1.33 | 931438.3.2797_8.peg | -
(R)-4-Phosphopantothenate:L-Cysteine Ligase Ec:6.3.2.5 | D-4-Phosphopantothenate + CTP + L-cysteine => N-((R)-4-Phosphopantothenoyl)-L-cysteine + CMP + H+ + Diphosphate | cytosol | 6.3.2.5 | 931438.3.1898.peg | -

Genes: DH35_RS17870, 931438.3.2473_12.peg, 931438.3.280.peg, 931438.3.426.peg, 931438.3.425.peg, 931438.3.424.peg, 931438.3.2797_8.peg, 931438.3.1898.peg, DH35_RS13675, 931438.3.1621_15.peg

Subsystem: CoA synthesis